bin_101 (msysbio/microbetag): Transport, Inner Membrane
Organism: an organism or community that the file does not name
105 reactions and 51 genes.
The model file names no subsystems; reactions are grouped by the subsystem or pathway that their identifiers have in BiGG, VMH, KEGG or MetaCyc, so a group may be only a fragment of its pathway.

1. 1,2 diacylglycerol transport via flipping (periplasm to cytoplasm, n-C12:0) (12DGR120tipp)
   1,2-Diacyl-sn-glycerol (didodecanoyl, n-C12:0) [periplasm] → 1,2-Diacyl-sn-glycerol (didodecanoyl, n-C12:0) [cytosol]

2. 1,2 diacylglycerol transport via flipping (periplasm to cytoplasm, n-C14:0) (12DGR140tipp)
   1,2-Diacyl-sn-glycerol (ditetradecanoyl, n-C14:0) [periplasm] → 1,2-Diacyl-sn-glycerol (ditetradecanoyl, n-C14:0) [cytosol]

3. 1,2 diacylglycerol transport via flipping (periplasm to cytoplasm, n-C14:1) (12DGR141tipp)
   1,2-Diacyl-sn-glycerol (ditetradec-7-enoyl, n-C14:1) [periplasm] → 1,2-Diacyl-sn-glycerol (ditetradec-7-enoyl, n-C14:1) [cytosol]

4. 1,2 diacylglycerol transport via flipping (periplasm to cytoplasm, n-C16:0) (12DGR160tipp)
   1,2-Diacyl-sn-glycerol (dihexadecanoyl, n-C16:0) [periplasm] → 1,2-Diacyl-sn-glycerol (dihexadecanoyl, n-C16:0) [cytosol]

5. 1,2 diacylglycerol transport via flipping (periplasm to cytoplasm, n-C16:1) (12DGR161tipp)
   1,2-Diacyl-sn-glycerol (dihexadec-9-enoyl, n-C16:1) [periplasm] → 1,2-Diacyl-sn-glycerol (dihexadec-9-enoyl, n-C16:1) [cytosol]

6. 1,2 diacylglycerol transport via flipping (periplasm to cytoplasm, n-C18:0) (12DGR180tipp)
   1,2-Diacyl-sn-glycerol (dioctadecanoyl, n-C18:0) [periplasm] → 1,2-Diacyl-sn-glycerol (dioctadecanoyl, n-C18:0) [cytosol]

7. 1,2 diacylglycerol transport via flipping (periplasm to cytoplasm, n-C18:1) (12DGR181tipp)
   1,2-Diacyl-sn-glycerol (dioctadec-11-enoyl, n-C18:1) [periplasm] → 1,2-Diacyl-sn-glycerol (dioctadec-11-enoyl, n-C18:1) [cytosol]

8. 2-Acyl-sn-glycero-3-phosphoethanolamine (n-C12:0) transporter via facilitated diffusion (periplasm) (2AGPE120tipp)
   2-Acyl-sn-glycero-3-phosphoethanolamine (n-C12:0) [periplasm] → 2-Acyl-sn-glycero-3-phosphoethanolamine (n-C12:0) [cytosol]

9. 2-Acyl-sn-glycero-3-phosphoethanolamine (n-C14:1) transporter via facilitated diffusion (periplasm) (2AGPE141tipp)
   2-Acyl-sn-glycero-3-phosphoethanolamine (n-C14:1) [periplasm] → 2-Acyl-sn-glycero-3-phosphoethanolamine (n-C14:1) [cytosol]

10. 2-Acyl-sn-glycero-3-phosphoethanolamine (n-C16:1) transporter via facilitated diffusion (periplasm) (2AGPE161tipp)
   2-Acyl-sn-glycero-3-phosphoethanolamine (n-C16:1) [periplasm] → 2-Acyl-sn-glycero-3-phosphoethanolamine (n-C16:1) [cytosol]

11. 2-Acyl-sn-glycero-3-phosphoglycerol (n-C12:0) transporter via facilitated diffusion (periplasm) (2AGPG120tipp)
   2-Acyl-sn-glycero-3-phosphoglycerol (n-C12:0) [periplasm] → 2-Acyl-sn-glycero-3-phosphoglycerol (n-C12:0) [cytosol]

12. 2-Acyl-sn-glycero-3-phosphoglycerol (n-C14:0) transporter via facilitated diffusion (periplasm) (2AGPG140tipp)
   2-Acyl-sn-glycero-3-phosphoglycerol (n-C14:0) [periplasm] → 2-Acyl-sn-glycero-3-phosphoglycerol (n-C14:0) [cytosol]

13. 2-Acyl-sn-glycero-3-phosphoglycerol (n-C14:1) transporter via facilitated diffusion (periplasm) (2AGPG141tipp)
   2-Acyl-sn-glycero-3-phosphoglycerol (n-C14:1) [periplasm] → 2-Acyl-sn-glycero-3-phosphoglycerol (n-C14:1) [cytosol]

14. 2-Acyl-sn-glycero-3-phosphoglycerol (n-C16:0) transporter via facilitated diffusion (periplasm) (2AGPG160tipp)
   2-Acyl-sn-glycero-3-phosphoglycerol (n-C16:0) [periplasm] → 2-Acyl-sn-glycero-3-phosphoglycerol (n-C16:0) [cytosol]

15. 2-Acyl-sn-glycero-3-phosphoglycerol (n-C16:1) transporter via facilitated diffusion (periplasm) (2AGPG161tipp)
   2-Acyl-sn-glycero-3-phosphoglycerol (n-C16:1) [periplasm] → 2-Acyl-sn-glycero-3-phosphoglycerol (n-C16:1) [cytosol]

16. 2-Acyl-sn-glycero-3-phosphoglycerol (n-C18:0) transporter via facilitated diffusion (periplasm) (2AGPG180tipp)
   2-Acyl-sn-glycero-3-phosphoglycerol (n-C18:0) [periplasm] → 2-Acyl-sn-glycero-3-phosphoglycerol (n-C18:0) [cytosol]

17. 2-Acyl-sn-glycero-3-phosphoglycerol (n-C18:1) transporter via facilitated diffusion (periplasm) (2AGPG181tipp)
   2-Acyl-sn-glycero-3-phosphoglycerol (n-C18:1) [periplasm] → 2-Acyl-sn-glycero-3-phosphoglycerol (n-C18:1) [cytosol]

18. 3OXOADPt LPAREN pp RPAREN (3OXOADPt_pp)
   3-Oxoadipate [periplasm] + H+ [periplasm] → 3-Oxoadipate [cytosol] + H+ [cytosol]

19. Acetaldehyde reversible transport (periplasm) (ACALDtpp)
   Acetaldehyde [periplasm] ⇌ Acetaldehyde [cytosol]
   Genes: none (spontaneous)

20. Acetate reversible transport via proton symport (periplasm) (ACt2rpp)
   Acetate [periplasm] + H+ [periplasm] → Acetate [cytosol] + H+ [cytosol]
   Genes: c_000000020817_10804_11370__

21. D-alanyl-D-alanine (DalaDala) transport via ABC system (periplasm) (ALAALAabcpp)
   D-Alanyl-D-alanine [periplasm] + ATP [cytosol] + H2O [cytosol] → ADP [cytosol] + D-Alanyl-D-alanine [cytosol] + H+ [cytosol] + Phosphate [cytosol]
   Genes: (c_000000004142_11881_12723__ and c_000000004142_9188_10783__) or (c_000000003999_51009_52850__ and c_000000034260_14167_14994__ and c_000000105961_6144_7085__) or (c_000000004142_10862_11869__ and c_000000004142_11881_12723__ and c_000000004142_9188_10783__) or (c_000000004947_30795_32306__ and c_000000034260_14167_14994__ and c_000000105961_6144_7085__) or (c_000000002768_53392_54342__ and c_000000003999_25174_26775__ and c_000000007050_37713_38666__ and c_000000011028_17226_18074__) or (c_000000002768_53392_54342__ and c_000000011028_14588_16156__ and c_000000011028_17226_18074__ and c_000000036111_11000_12001__ and c_000000105961_6144_7085__) or (c_000000002768_53392_54342__ and c_000000011028_14588_16156__ and c_000000034260_14167_14994__ and c_000000036111_11000_12001__ and c_000000105961_6144_7085__) or (c_000000002768_53392_54342__ and c_000000034260_14167_14994__ and c_000000036111_11000_12001__ and c_000000050535_2177_3739__ and c_000000105961_6144_7085__)

22. Arginine/agmatine antiport (periplasm) (ARGAGMt7pp)
   Agmatine [cytosol] + L-Arginine [periplasm] ⇌ Agmatine [periplasm] + L-Arginine [cytosol]

23. L-arginine transport via ABC system (periplasm) (ARGabcpp), EC 3.6.3.21
   L-Arginine [periplasm] + ATP [cytosol] + H2O [cytosol] → ADP [cytosol] + L-Arginine [cytosol] + H+ [cytosol] + Phosphate [cytosol]
   Genes: c_000000006615_18545_19282__

24. L-aspartate transport via ABC system (periplasm) (ASPabcpp), EC 3.6.3.21
   L-Aspartate [periplasm] + ATP [cytosol] + H2O [cytosol] → ADP [cytosol] + L-Aspartate [cytosol] + H+ [cytosol] + Phosphate [cytosol]
   Genes: c_000000006615_18545_19282__

25. Bicarbonate transport via ABC system (periplasm) (BCT1_syn)
   ATP [cytosol] + H2O [cytosol] + Bicarbonate [periplasm] → ADP [cytosol] + H+ [cytosol] + Bicarbonate [cytosol] + Phosphate [cytosol]
   Genes: c_000000026983_5311_6114__

26. Calcium transport via ABC system (periplasm) (CA2abcpp), EC 3.6.3.8
   ATP [cytosol] + Calcium [periplasm] + H2O [cytosol] → ADP [cytosol] + Calcium [cytosol] + H+ [cytosol] + Phosphate [cytosol]
   Genes: c_000000031733_12117_14792__

27. L-Cysteinylglycine (Cys-Gly) transport via ABC system (periplasm) (CGLYabcpp)
   ATP [cytosol] + Cys Gly [periplasm] + H2O [cytosol] → ADP [cytosol] + Cys Gly [cytosol] + H+ [cytosol] + Phosphate [cytosol]
   Genes: (c_000000003999_51009_52850__ and c_000000034260_14167_14994__ and c_000000105961_6144_7085__) or (c_000000004947_30795_32306__ and c_000000034260_14167_14994__ and c_000000105961_6144_7085__) or (c_000000002768_53392_54342__ and c_000000003999_25174_26775__ and c_000000007050_37713_38666__ and c_000000011028_17226_18074__) or (c_000000002768_53392_54342__ and c_000000011028_14588_16156__ and c_000000011028_17226_18074__ and c_000000036111_11000_12001__ and c_000000105961_6144_7085__) or (c_000000002768_53392_54342__ and c_000000011028_14588_16156__ and c_000000034260_14167_14994__ and c_000000036111_11000_12001__ and c_000000105961_6144_7085__) or (c_000000002768_53392_54342__ and c_000000034260_14167_14994__ and c_000000036111_11000_12001__ and c_000000050535_2177_3739__ and c_000000105961_6144_7085__)

28. Chloramphenicol transport via diffusion  periplasm to cytosol (CMt2ppi)
   Chloramphenicol [periplasm] → Chloramphenicol [cytosol]

29. CO2 transporter via diffusion (periplasm) (CO2tpp)
   CO2 [periplasm] ⇌ CO2 [cytosol]
   Genes: none (spontaneous)

30. L-cysteine uptake via ABC system (periplasm) (CYSabcpp), EC 3.6.3.21
   ATP [cytosol] + L-Cysteine [periplasm] + H2O [cytosol] → ADP [cytosol] + L-Cysteine [cytosol] + H+ [cytosol] + Phosphate [cytosol]
   Genes: c_000000006615_17859_18515__

31. Co transport via diffusion (periplasm to cytosol) (Cotpp)
   Carbon monoxide [periplasm] ⇌ Carbon monoxide [cytosol]
   Genes: none (spontaneous)

32. D-alanine transport via ABC peptide transporter (DALAabcpp)
   D-Alanine [periplasm] + ATP [cytosol] + H2O [cytosol] → ADP [cytosol] + D-Alanine [cytosol] + H+ [cytosol] + Phosphate [cytosol]
   Genes: c_000000004142_20256_21233__

33. M-diaminopimelic acid ABC transport (periplasm) (DAPabcpp)
   Meso-2,6-Diaminoheptanedioate [periplasm] + ATP [cytosol] + H2O [cytosol] → Meso-2,6-Diaminoheptanedioate [cytosol] + ADP [cytosol] + H+ [cytosol] + Phosphate [cytosol]

34. Ethanol reversible transport via diffusion (periplasm) (ETOHtrpp)
   Ethanol [periplasm] ⇌ Ethanol [cytosol]
   Genes: none (spontaneous)

35. Iron (II) transport via ABC system (GTP) (periplasm) (FE2Gabcpp)
   Fe2+ [periplasm] + GTP [cytosol] + H2O [cytosol] → Fe2+ [cytosol] + GDP [cytosol] + H+ [cytosol] + Phosphate [cytosol]
   Genes: c_000000239343_1_1705__

36. Iron (III) transport via ABC system (GTP) (periplasm) (FE3Gabcpp)
   Iron (Fe3+) [periplasm] + GTP [cytosol] + H2O [cytosol] → Iron (Fe3+) [cytosol] + GDP [cytosol] + H+ [cytosol] + Phosphate [cytosol]
   Genes: c_000000239343_1_1705__

37. D-fructose transport via PEP:Pyr PTS (periplasm) (FRUptspp)
   D-Fructose [periplasm] + Phosphoenolpyruvate [cytosol] → D-Fructose 1-phosphate [cytosol] + Pyruvate [cytosol]

38. D-galactose transport via ABC system (periplasm) (GALabcpp), EC 3.6.3.17
   ATP [cytosol] + D-Galactose [periplasm] + H2O [cytosol] → ADP [cytosol] + D-Galactose [cytosol] + H+ [cytosol] + Phosphate [cytosol]
   Genes: c_000000008294_39868_41412__

39. D-glucose transport via ABC system (periplasm) (GLCabcpp), EC 3.6.3.17
   ATP [cytosol] + D-Glucose [periplasm] + H2O [cytosol] → ADP [cytosol] + D-Glucose [cytosol] + H+ [cytosol] + Phosphate [cytosol]
   Genes: c_000000002415_45247_46347__ or c_000000008294_39868_41412__

40. 4-aminobutyrate/glutamate antiport (periplasm) (GLUABUTt7pp)
   4-Aminobutanoate [cytosol] + L-Glutamate [periplasm] ⇌ 4-Aminobutanoate [periplasm] + L-Glutamate [cytosol]

41. Glutarate reversible transport via symport  periplasm (GLUTARt2rpp)
   Glutarate [periplasm] + H+ [periplasm] → Glutarate [cytosol] + H+ [cytosol]

42. L-glutamate transport via ABC system (periplasm) (GLUabcpp), EC 3.6.3.21
   ATP [cytosol] + L-Glutamate [periplasm] + H2O [cytosol] → ADP [cytosol] + L-Glutamate [cytosol] + H+ [cytosol] + Phosphate [cytosol]
   Genes: c_000000006615_18545_19282__

43. Glycine betaine transport via proton antiport (periplasm) (GLYBt3pp)
   Glycine betaine [cytosol] + H+ [periplasm] → Glycine betaine [periplasm] + H+ [cytosol]

44. Glycolate transport via proton symport, reversible (periplasm) (GLYCLTt2rpp)
   Glycolate [periplasm] + H+ [periplasm] → Glycolate [cytosol] + H+ [cytosol]
   Genes: c_000000004018_5497_7080__

45. Glycerol transport via channel (periplasm) (GLYCtpp)
   Glycerol [cytosol] ⇌ Glycerol [periplasm]
   Genes: none (spontaneous)

46. Reduced glutathione via ABC system (periplasm) (GTHRDabcpp)
   ATP [cytosol] + Reduced glutathione [periplasm] + H2O [cytosol] → ADP [cytosol] + Reduced glutathione [cytosol] + H+ [cytosol] + Phosphate [cytosol]
   Genes: (c_000000006513_43632_45212__ and c_000000011028_17226_18074__ and c_000000034260_15029_15967__) or (c_000000006513_43632_45212__ and c_000000034260_14167_14994__ and c_000000034260_15029_15967__) or (c_000000006513_43632_45212__ and c_000000034260_15029_15967__ and c_000000036111_10074_11000__)

47. H2O transport via diffusion (periplasm) (H2Otpp)
   H2O [periplasm] ⇌ H2O [cytosol]
   Genes: none (spontaneous)

48. Hydrogen transport diffusion (periplasm) (H2tpp)
   Hydrogen [periplasm] ⇌ Hydrogen [cytosol]
   Genes: (c_000000005333_6729_8456__ and c_000000005333_8475_9017__ and c_000000005333_9038_10471__) (can also be spontaneous)

49. Mercury  Hg2  transport via diffusion  periplasm to cytoplasm (HG2tppi)
   Mercury charged 2 [periplasm] → Mercury charged 2 [cytosol]

50. L-histidine transport via ABC system (periplasm) (HISabcpp), EC 3.6.3.21
   ATP [cytosol] + H2O [cytosol] + L-Histidine [periplasm] → ADP [cytosol] + H+ [cytosol] + L-Histidine [cytosol] + Phosphate [cytosol]
   Genes: c_000000004142_19492_20256__ or c_000000006615_18545_19282__

51. L-isoleucine transport via ABC system (periplasm) (ILEabcpp)
   ATP [cytosol] + H2O [cytosol] + L-Isoleucine [periplasm] → ADP [cytosol] + H+ [cytosol] + L-Isoleucine [cytosol] + Phosphate [cytosol]
   Genes: c_000000004142_19492_20256__ or c_000000004142_20256_21233__ or c_000000004142_21236_22090__ or c_000000006615_18545_19282__ or (c_000000004142_19492_20256__ and c_000000004142_21236_22090__) or (c_000000004142_18804_19505__ and c_000000004142_19492_20256__ and c_000000004142_20256_21233__) or (c_000000004142_18804_19505__ and c_000000004142_19492_20256__ and c_000000004142_21236_22090__)

52. Lactose transport via proton aniport (periplasm) (LCTSt3ipp)
   H+ [periplasm] + Lactose [cytosol] → H+ [cytosol] + Lactose [periplasm]

53. L-leucine transport via ABC system (periplasm) (LEUabcpp)
   ATP [cytosol] + H2O [cytosol] + L-Leucine [periplasm] → ADP [cytosol] + H+ [cytosol] + L-Leucine [cytosol] + Phosphate [cytosol]
   Genes: c_000000004142_19492_20256__ or c_000000004142_20256_21233__ or c_000000004142_21236_22090__ or c_000000006615_18545_19282__ or (c_000000004142_19492_20256__ and c_000000004142_21236_22090__) or (c_000000004142_18804_19505__ and c_000000004142_19492_20256__ and c_000000004142_20256_21233__) or (c_000000004142_18804_19505__ and c_000000004142_19492_20256__ and c_000000004142_21236_22090__)

54. L-lysine transport out via proton antiport (cytoplasm to periplasm) (LYSt3pp)
   H+ [periplasm] + L-Lysine [cytosol] → H+ [cytosol] + L-Lysine [periplasm]
   Genes: c_000000026983_10230_11150__

55. Melibiose transport in via symport (periplasm) (MELIBt2pp)
   H+ [periplasm] + Melibiose [periplasm] → H+ [cytosol] + Melibiose [cytosol]
   Genes: c_000000026745_1037_2416__

56. Methanol reversible transport via diffusion (periplasm) (MEOHtrpp)
   Methanol [periplasm] ⇌ Methanol [cytosol]
   Genes: none (spontaneous)

57. L-methionine transport via ABC system (periplasm) (METabcpp)
   ATP [cytosol] + H2O [cytosol] + L-Methionine [periplasm] → ADP [cytosol] + H+ [cytosol] + L-Methionine [cytosol] + Phosphate [cytosol]
   Genes: c_000000006615_18545_19282__

58. Magnesium transport in via proton symport (periplasm) (MGt2pp)
   H+ [periplasm] + Magnesium [periplasm] → H+ [cytosol] + Magnesium [cytosol]
   Genes: c_000000004953_38964_39929__

59. Nitrate transport via ABC system (periplasm) (NO3abcpp), EC 3.6.3.26
   ATP [cytosol] + H2O [cytosol] + Nitrate [periplasm] → ADP [cytosol] + H+ [cytosol] + Nitrate [cytosol] + Phosphate [cytosol]
   Genes: c_000000026983_5311_6114__ or (c_000000026983_5311_6114__ and c_000000026983_6911_7699__)

60. Phosphatidate transport via ABC system (n-C12:0, periplasm) (PA120abcpp)
   ATP [cytosol] + H2O [cytosol] + 1,2-didodecanoyl-sn-glycerol 3-phosphate [cytosol] → ADP [cytosol] + H+ [cytosol] + 1,2-didodecanoyl-sn-glycerol 3-phosphate [periplasm] + Phosphate [cytosol]
   Genes: c_000000027420_8679_10475__

61. Phosphatidate transport via ABC system (n-C14:0, periplasm) (PA140abcpp)
   ATP [cytosol] + H2O [cytosol] + 1,2-ditetradecanoyl-sn-glycerol 3-phosphate [cytosol] → ADP [cytosol] + H+ [cytosol] + 1,2-ditetradecanoyl-sn-glycerol 3-phosphate [periplasm] + Phosphate [cytosol]
   Genes: c_000000027420_8679_10475__

62. Phosphatidate transport via ABC system (n-C14:1, periplasm) (PA141abcpp)
   ATP [cytosol] + H2O [cytosol] + 1,2-ditetradec-7-enoyl-sn-glycerol 3-phosphate [cytosol] → ADP [cytosol] + H+ [cytosol] + 1,2-ditetradec-7-enoyl-sn-glycerol 3-phosphate [periplasm] + Phosphate [cytosol]
   Genes: c_000000027420_8679_10475__

63. Phosphatidate transport via ABC system (n-C16:0, periplasm) (PA160abcpp)
   ATP [cytosol] + H2O [cytosol] + 1,2-dihexadecanoyl-sn-glycerol 3-phosphate [cytosol] → ADP [cytosol] + H+ [cytosol] + 1,2-dihexadecanoyl-sn-glycerol 3-phosphate [periplasm] + Phosphate [cytosol]
   Genes: c_000000027420_8679_10475__

64. Phosphatidate transport via ABC system (n-C16:1, periplasm) (PA161abcpp)
   ATP [cytosol] + H2O [cytosol] + 1,2-dihexadec-9-enoyl-sn-glycerol 3-phosphate [cytosol] → ADP [cytosol] + H+ [cytosol] + 1,2-dihexadec-9-enoyl-sn-glycerol 3-phosphate [periplasm] + Phosphate [cytosol]
   Genes: c_000000027420_8679_10475__

65. Phosphatidate transport via ABC system (n-C18:0, periplasm) (PA180abcpp)
   ATP [cytosol] + H2O [cytosol] + 1,2-dioctadecanoyl-sn-glycerol 3-phosphate [cytosol] → ADP [cytosol] + H+ [cytosol] + 1,2-dioctadecanoyl-sn-glycerol 3-phosphate [periplasm] + Phosphate [cytosol]
   Genes: c_000000027420_8679_10475__

66. Phosphatidate transport via ABC system (n-C18:1, periplasm) (PA181abcpp)
   ATP [cytosol] + H2O [cytosol] + 1,2-dioctadec-11-enoyl-sn-glycerol 3-phosphate [cytosol] → ADP [cytosol] + H+ [cytosol] + 1,2-dioctadec-11-enoyl-sn-glycerol 3-phosphate [periplasm] + Phosphate [cytosol]
   Genes: c_000000027420_8679_10475__

67. Phosphatidylethanolamine transport via ABC system (n-C12:0, periplasm) (PE120abcpp)
   ATP [cytosol] + H2O [cytosol] + Phosphatidylethanolamine (didodecanoyl, n-C12:0) [cytosol] → ADP [cytosol] + H+ [cytosol] + Phosphatidylethanolamine (didodecanoyl, n-C12:0) [periplasm] + Phosphate [cytosol]
   Genes: c_000000027420_8679_10475__

68. Phosphatidylethanolamine transport via ABC system (n-C14:1, periplasm) (PE141abcpp)
   ATP [cytosol] + H2O [cytosol] + Phosphatidylethanolamine (ditetradec-7-enoyl, n-C14:1) [cytosol] → ADP [cytosol] + H+ [cytosol] + Phosphatidylethanolamine (ditetradec-7-enoyl, n-C14:1) [periplasm] + Phosphate [cytosol]
   Genes: c_000000027420_8679_10475__

69. Phosphatidylethanolamine transport via ABC system (n-C16:1, periplasm) (PE161abcpp)
   ATP [cytosol] + H2O [cytosol] + Phosphatidylethanolamine (dihexadec-9enoyl, n-C16:1) [cytosol] → ADP [cytosol] + H+ [cytosol] + Phosphatidylethanolamine (dihexadec-9enoyl, n-C16:1) [periplasm] + Phosphate [cytosol]
   Genes: c_000000027420_8679_10475__

70. Phosphatidylglycerol transport via ABC system (n-C12:0, periplasm) (PG120abcpp)
   ATP [cytosol] + H2O [cytosol] + Phosphatidylglycerol (didodecanoyl, n-C12:0) [cytosol] → ADP [cytosol] + H+ [cytosol] + Phosphatidylglycerol (didodecanoyl, n-C12:0) [periplasm] + Phosphate [cytosol]
   Genes: c_000000027420_8679_10475__

71. Phosphatidylglycerol transport via ABC system (n-C14:0, periplasm) (PG140abcpp)
   ATP [cytosol] + H2O [cytosol] + Phosphatidylglycerol (ditetradecanoyl, n-C14:0) [cytosol] → ADP [cytosol] + H+ [cytosol] + Phosphatidylglycerol (ditetradecanoyl, n-C14:0) [periplasm] + Phosphate [cytosol]
   Genes: c_000000027420_8679_10475__

72. Phosphatidylglycerol transport via ABC system (n-C14:1, periplasm) (PG141abcpp)
   ATP [cytosol] + H2O [cytosol] + Phosphatidylglycerol (ditetradec-7-enoyl, n-C14:1) [cytosol] → ADP [cytosol] + H+ [cytosol] + Phosphatidylglycerol (ditetradec-7-enoyl, n-C14:1) [periplasm] + Phosphate [cytosol]
   Genes: c_000000027420_8679_10475__

73. Phosphatidylglycerol transport via ABC system (n-C16:0, periplasm) (PG160abcpp)
   ATP [cytosol] + H2O [cytosol] + Phosphatidylglycerol (dihexadecanoyl, n-C16:0) [cytosol] → ADP [cytosol] + H+ [cytosol] + Phosphatidylglycerol (dihexadecanoyl, n-C16:0) [periplasm] + Phosphate [cytosol]
   Genes: c_000000027420_8679_10475__

74. Phosphatidylglycerol transport via ABC system (n-C16:1, periplasm) (PG161abcpp)
   ATP [cytosol] + H2O [cytosol] + Phosphatidylglycerol (dihexadec-9-enoyl, n-C16:1) [cytosol] → ADP [cytosol] + H+ [cytosol] + Phosphatidylglycerol (dihexadec-9-enoyl, n-C16:1) [periplasm] + Phosphate [cytosol]
   Genes: c_000000027420_8679_10475__

75. Phosphatidylglycerol transport via ABC system (n-C18:0, periplasm) (PG180abcpp)
   ATP [cytosol] + H2O [cytosol] + Phosphatidylglycerol (dioctadecanoyl, n-C18:0) [cytosol] → ADP [cytosol] + H+ [cytosol] + Phosphatidylglycerol (dioctadecanoyl, n-C18:0) [periplasm] + Phosphate [cytosol]
   Genes: c_000000027420_8679_10475__

76. Phosphatidylglycerol transport via ABC system (n-C18:1, periplasm) (PG181abcpp)
   ATP [cytosol] + H2O [cytosol] + Phosphatidylglycerol (dioctadec-11-enoyl, n-C18:1) [cytosol] → ADP [cytosol] + H+ [cytosol] + Phosphatidylglycerol (dioctadec-11-enoyl, n-C18:1) [periplasm] + Phosphate [cytosol]
   Genes: c_000000027420_8679_10475__

77. Phosphatidylglycerophosphate transport via ABC system (n-C12:0, periplasm) (PGP120abcpp)
   ATP [cytosol] + H2O [cytosol] + Phosphatidylglycerophosphate (didodecanoyl, n-C12:0) [cytosol] → ADP [cytosol] + H+ [cytosol] + Phosphatidylglycerophosphate (didodecanoyl, n-C12:0) [periplasm] + Phosphate [cytosol]
   Genes: c_000000027420_8679_10475__

78. Phosphatidylglycerophosphate transport via ABC system (n-C14:0, periplasm) (PGP140abcpp)
   ATP [cytosol] + H2O [cytosol] + Phosphatidylglycerophosphate (ditetradecanoyl, n-C14:0) [cytosol] → ADP [cytosol] + H+ [cytosol] + Phosphatidylglycerophosphate (ditetradecanoyl, n-C14:0) [periplasm] + Phosphate [cytosol]
   Genes: c_000000027420_8679_10475__

79. Phosphatidylglycerophosphate transport via ABC system (n-C14:1, periplasm) (PGP141abcpp)
   ATP [cytosol] + H2O [cytosol] + Phosphatidylglycerophosphate (ditetradec-7-enoyl, n-C14:1) [cytosol] → ADP [cytosol] + H+ [cytosol] + Phosphatidylglycerophosphate (ditetradec-7-enoyl, n-C14:1) [periplasm] + Phosphate [cytosol]
   Genes: c_000000027420_8679_10475__

80. Phosphatidylglycerophosphate transport via ABC system (n-C16:0, periplasm) (PGP160abcpp)
   ATP [cytosol] + H2O [cytosol] + Phosphatidylglycerophosphate (dihexadecanoyl, n-C16:0) [cytosol] → ADP [cytosol] + H+ [cytosol] + Phosphatidylglycerophosphate (dihexadecanoyl, n-C16:0) [periplasm] + Phosphate [cytosol]
   Genes: c_000000027420_8679_10475__

81. Phosphatidylglycerophosphate transport via ABC system (n-C16:1, periplasm) (PGP161abcpp)
   ATP [cytosol] + H2O [cytosol] + Phosphatidylglycerophosphate (dihexadec-9-enoyl, n-C16:1) [cytosol] → ADP [cytosol] + H+ [cytosol] + Phosphatidylglycerophosphate (dihexadec-9-enoyl, n-C16:1) [periplasm] + Phosphate [cytosol]
   Genes: c_000000027420_8679_10475__

82. Phosphatidylglycerophosphate transport via ABC system (n-C18:0, periplasm) (PGP180abcpp)
   ATP [cytosol] + H2O [cytosol] + Phosphatidylglycerophosphate (dioctadecanoyl, n-C18:0) [cytosol] → ADP [cytosol] + H+ [cytosol] + Phosphatidylglycerophosphate (dioctadecanoyl, n-C18:0) [periplasm] + Phosphate [cytosol]
   Genes: c_000000027420_8679_10475__

83. Phosphatidylglycerophosphate transport via ABC system (n-C18:1, periplasm) (PGP181abcpp)
   ATP [cytosol] + H2O [cytosol] + Phosphatidylglycerophosphate (dioctadec-11-enoyl, n-C18:1) [cytosol] → ADP [cytosol] + H+ [cytosol] + Phosphatidylglycerophosphate (dioctadec-11-enoyl, n-C18:1) [periplasm] + Phosphate [cytosol]
   Genes: c_000000027420_8679_10475__

84. Pantothenate sodium symporter (periplasm) (PNTOt4pp)
   Sodium [periplasm] + (R)-Pantothenate [periplasm] → Sodium [cytosol] + (R)-Pantothenate [cytosol]
   Genes: c_000000002768_19780_21243__

85. L-proline transport via ABC system (periplasm) (PROabcpp)
   ATP [cytosol] + H2O [cytosol] + L-Proline [periplasm] → ADP [cytosol] + H+ [cytosol] + Phosphate [cytosol] + L-Proline [cytosol]
   Genes: c_000000004142_19492_20256__ or c_000000006615_18545_19282__

86. Putrescine transport via ABC system (periplasm) (PTRCabcpp), EC 3.6.3.31
   ATP [cytosol] + H2O [cytosol] + Putrescine [periplasm] → ADP [cytosol] + H+ [cytosol] + Phosphate [cytosol] + Putrescine [cytosol]
   Genes: c_000000053015_7062_8180__ or (c_000000004018_20279_21199__ and c_000000004018_21989_23119__) or (c_000000004018_21196_22008__ and c_000000004018_21989_23119__) or (c_000000004018_21989_23119__ and c_000000479613_1064_1894__) or (c_000000004018_19024_20211__ and c_000000004018_21989_23119__ and c_000000479613_1064_1894__) or (c_000000004018_21196_22008__ and c_000000004018_21989_23119__ and c_000000479613_1064_1894__) or (c_000000053015_6260_7045__ and c_000000053015_7062_8180__ and c_000000479613_1064_1894__)

87. R 3 Hydroxy acid transport diffusion C100   periplasm (RHA100tpp)
   3 hydroxydecanoic acid [periplasm] ⇌ 3 hydroxydecanoic acid [cytosol]

88. R 3 Hydroxy acid transport diffusion C101   periplasm (RHA101tpp)
   3 Hydroxy 4Z decenic acid [periplasm] ⇌ 3 Hydroxy 4Z decenic acid [cytosol]

89. D-ribose transport via ABC system (periplasm) (RIBabcpp), EC 3.6.3.17
   ATP [cytosol] + H2O [cytosol] + D-Ribose [periplasm] → ADP [cytosol] + H+ [cytosol] + Phosphate [cytosol] + D-Ribose [cytosol]
   Genes: c_000000008294_26628_28133__ or c_000000008294_39868_41412__

90. Salmochelin S4 transport via ABC system periplasm (SALCHS4abcpp)
   ATP [cytosol] + H2O [cytosol] + Salmochelin-S4 [cytosol] → ADP [cytosol] + H+ [cytosol] + Phosphate [cytosol] + Salmochelin-S4 [periplasm]

91. Succinate transport via diffusion in (periplasm) (SUCCt1pp)
   Succinate [periplasm] ⇌ Succinate [cytosol]

92. Succinate transport via proton symport (2 H) (periplasm) (SUCCt2_2pp)
   2 H+ [periplasm] + Succinate [periplasm] → 2 H+ [cytosol] + Succinate [cytosol]
   Genes: c_000000020817_10804_11370__

93. Thiamine transport via ABC system (periplasm) (THMabcpp)
   ATP [cytosol] + H2O [cytosol] + Thiamin [periplasm] → ADP [cytosol] + H+ [cytosol] + Phosphate [cytosol] + Thiamin [cytosol]
   Genes: c_000000011028_24382_26040__ and c_000000011028_26080_27117__

94. L-threonine transport via ABC system (periplasm) (THRabcpp)
   ATP [cytosol] + H2O [cytosol] + L-Threonine [periplasm] → ADP [cytosol] + H+ [cytosol] + Phosphate [cytosol] + L-Threonine [cytosol]
   Genes: c_000000004142_19492_20256__ or c_000000004142_21236_22090__ or (c_000000004142_19492_20256__ and c_000000004142_21236_22090__) or (c_000000004142_18804_19505__ and c_000000004142_19492_20256__ and c_000000004142_21236_22090__)

95. Urea transport via facilitate diffusion (periplasm) (UREAtpp)
   Urea [periplasm] ⇌ Urea [cytosol]

96. L-valine transport via ABC system (periplasm) (VALabcpp)
   ATP [cytosol] + H2O [cytosol] + L-Valine [periplasm] → ADP [cytosol] + H+ [cytosol] + Phosphate [cytosol] + L-Valine [cytosol]
   Genes: c_000000004142_19492_20256__ or c_000000004142_20256_21233__ or c_000000004142_21236_22090__ or c_000000006615_18545_19282__ or (c_000000004142_19492_20256__ and c_000000004142_21236_22090__) or (c_000000004142_18804_19505__ and c_000000004142_19492_20256__ and c_000000004142_20256_21233__) or (c_000000004142_18804_19505__ and c_000000004142_19492_20256__ and c_000000004142_21236_22090__)

97. D-xylose transport via ABC system (periplasm) (XYLabcpp)
   ATP [cytosol] + H2O [cytosol] + D-Xylose [periplasm] → ADP [cytosol] + H+ [cytosol] + Phosphate [cytosol] + D-Xylose [cytosol]
   Genes: c_000000008294_26628_28133__

98. L-alanine transport via ABC system (periplasm) (ALAabcpp)
   L-Alanine [periplasm] + ATP [cytosol] + H2O [cytosol] → ADP [cytosol] + L-Alanine [cytosol] + H+ [cytosol] + Phosphate [cytosol]
   Genes: c_000000004142_19492_20256__ or c_000000004142_21236_22090__ or (c_000000004142_18804_19505__ and c_000000004142_19492_20256__ and c_000000004142_21236_22090__)

99. L-alanine export via facilited diffusion (ALAtpp)
   L-Alanine [cytosol] → L-Alanine [periplasm]

100. L-arabinose transport via ABC system (periplasm) (ARBabcpp), EC 3.6.3.17
   L-Arabinose [periplasm] + ATP [cytosol] + H2O [cytosol] → ADP [cytosol] + L-Arabinose [cytosol] + H+ [cytosol] + Phosphate [cytosol]
   Genes: c_000000008294_39868_41412__

101. L-arabinose transport via proton antiport (periplasm) (ARBt3ipp)
   L-Arabinose [cytosol] + H+ [periplasm] → L-Arabinose [periplasm] + H+ [cytosol]

102. Protoheme transport via ABC system  periplasm to cytosol (PHEME2abcpp)
   ATP [cytosol] + H2O [cytosol] + Protoheme [periplasm] → ADP [cytosol] + H+ [cytosol] + Protoheme [cytosol] + Phosphate [cytosol]
   Genes: c_000000001749_64809_65831__ and c_000000001749_65834_66601__

103. Protoheme transport via ABC system (periplasm) (PHEMEabcpp), EC 3.6.3.41
   ATP [cytosol] + H2O [cytosol] + Protoheme [cytosol] → ADP [cytosol] + H+ [cytosol] + Protoheme [periplasm] + Phosphate [cytosol]

104. Spermidine transport via ABC system (periplasm) (SPMDabcpp), EC 3.6.3.31
   ATP [cytosol] + H2O [cytosol] + Spermidine [periplasm] → ADP [cytosol] + H+ [cytosol] + Phosphate [cytosol] + Spermidine [cytosol]
   Genes: c_000000053015_7062_8180__ or (c_000000004018_21196_22008__ and c_000000004018_21989_23119__) or (c_000000004018_21196_22008__ and c_000000004018_21989_23119__ and c_000000479613_1064_1894__) or (c_000000053015_6260_7045__ and c_000000053015_7062_8180__ and c_000000479613_1064_1894__)

105. Spermidine transport out via proton antiport (periplasm) (SPMDt3pp)
   H+ [periplasm] + Spermidine [cytosol] → H+ [cytosol] + Spermidine [periplasm]

Genes: c_000000020817_10804_11370__, c_000000004142_11881_12723__, c_000000004142_9188_10783__, c_000000003999_51009_52850__, c_000000034260_14167_14994__, c_000000105961_6144_7085__, c_000000004142_10862_11869__, c_000000004947_30795_32306__, c_000000002768_53392_54342__, c_000000003999_25174_26775__, c_000000007050_37713_38666__, c_000000011028_17226_18074__, c_000000011028_14588_16156__, c_000000036111_11000_12001__, c_000000050535_2177_3739__, c_000000004142_19492_20256__, c_000000004142_21236_22090__, c_000000004142_18804_19505__, c_000000008294_39868_41412__, c_000000006615_18545_19282__, c_000000026983_5311_6114__, c_000000031733_12117_14792__, c_000000006615_17859_18515__, c_000000004142_20256_21233__, c_000000239343_1_1705__, c_000000002415_45247_46347__, c_000000004018_5497_7080__, c_000000006513_43632_45212__, c_000000034260_15029_15967__, c_000000036111_10074_11000__, c_000000005333_6729_8456__, c_000000005333_8475_9017__, c_000000005333_9038_10471__, c_000000026983_10230_11150__, c_000000026745_1037_2416__, c_000000004953_38964_39929__, c_000000026983_6911_7699__, c_000000027420_8679_10475__, c_000000001749_64809_65831__, c_000000001749_65834_66601__, c_000000002768_19780_21243__, c_000000053015_7062_8180__, c_000000004018_20279_21199__, c_000000004018_21989_23119__, c_000000004018_21196_22008__, c_000000479613_1064_1894__, c_000000004018_19024_20211__, c_000000053015_6260_7045__, c_000000008294_26628_28133__, c_000000011028_24382_26040__, c_000000011028_26080_27117__